Mergem of iBsu1103v2 translated to bigg (mergem v1.1.0) (felipeg210303/Bacillus_GEMs_Paper): Exchange and demand reactions
Organism: an organism or community that the file does not name
249 reactions.

Boundary reactions, extracellular space, leaves the system: Methyl beta-D-galactoside; L-Gulonolactone_C6H10O6; Urea_CH4N2O; 3-aminobutanoic acid; Thiamin_C12H17N4OS; D-Allose_C6H12O6; Sorbitol_C6H14O6; 2-Deoxy-D-glucose 6-phosphate; Maltose_C12H22O11; Propionate_C3H5O2; D-O-Phosphoserine_C3H7NO6P; dTMP_C10H14N2O8P; Amygdalin; L-Fucose_C6H12O5; BDOH_C4H10O2; ala-L-glu-L_C8H13N2O5; D-Arabinose_C5H10O5; D-glucose-6-phosphate_C6H12O9P; GLUM_C6H14NO5; gly-pro-L_C7H12N2O3; D-Serine_C3H7NO3; D-Mannosamine; MOPS_C7H14NO4S; Ursin_C12H16O7; Cytidine_C9H13N3O5; Thyminose_C5H10O4; Lanthionine_C6H10N2O4S; D-Ribose_C5H10O5; AMP_C10H13N5O7P; Saligenin_C7H8O2; ethanesulfonate_C2H5O3S; Sucrose_C12H22O11; 3'-AMP_C10H13N5O7P; Quinol_C6H6O2; D-Gulitol_C6H14O6; Xanthosine_C10H12N4O6; Galactose_C6H12O6; Ornithine_C5H13N2O2; Glucose-1-phosphate_C6H12O9P; Melibiose_C12H22O11; Citrulline_C6H13N3O3; Glycerol_C3H8O3; Dulcose_C6H14O6; 5-Methylthio-D-ribose_C6H12O4S; D-Methionine_C5H11NO2S; Aminoethanol_C2H8NO; Guanosine_C10H13N5O5; PPi_H2O7P2; D-Mannose_C6H12O6; Citrate_C6H5O7; D-Mannitol_C6H14O6; Phenethylamine_C8H12N; Arsenite_H3O3As; Melitose_C18H32O16; GABA_C4H9NO2; D-Glucarate_C6H8O8; Xylose_C5H10O5; Ferroxamine_C25H46FeN6O8; Djenkolate_C7H14N2O4S2; gamma-butyrobetaine_C7H15NO2; 6-Phospho-D-gluconate_C6H11O10P; ARSENOBETAINE; alpha-Tolualdehyde_C8H8O; methanesulfonate_CH3O3S; 3'-CMP_C9H13N3O8P; Triphosphate_HO10P3; Molybdate_H2MoO4; L-Inositol_C6H12O6; meso-Tartrate_C4H4O6; 3-Phosphoglycerate_C3H5O7P; D-Malate_C4H4O5; Isethionate_C2H5O4S; Butyro-betaine; L-Asparagine_C4H8N2O3; D-fructose-6-phosphate_C6H12O9P; Phosphoenolpyruvate_C3H3O6P; Ala-His; D-Psicose; Palatinose_C12H22O11; D-Mucic acid; Guanine_C5H5N5O; Salicin_C13H18O7; CELB_C12H22O11; 2',3'-Cyclic AMP; gly-glu-L_C7H11N2O5; Formate_CHO2; Pyruvate_C3H3O3; gly-asn-L_C6H11N3O4; Allantoin_C4H6N4O3; Nitrate_NO3; L-Glutamine_C5H10N2O3; N-Acetyl-D-mannosamine_C8H15NO6; 2-Phosphoglycolate_C2H3O6P; 5'-Deoxyadenosine_C10H13N5O3; L-Cysteate_C3H6NO5S; L-Rhamnose_C6H12O5; BIOT_C10H15N2O3S; UMP_C9H12N2O9P; 2-(beta-D-Glucosyl)-sn-glycerol_C9H18O8; AMP 2'-phosphate; met-L-ala-L_C8H15N2O3S; Uridine 2'-phosphate; D-Mannose1-phosphate_C6H12O9P; beta-Alanine_C3H7NO2; Dextrin_C36H62O31; Carnitine_C7H15NO3; Choline_C5H14NO; Vitamin B12r; 2',3'-Cyclic UMP; D-mannose-6-phosphate_C6H12O9P; gly-asp-L_C6H9N2O5; Glucuronate_C6H9O7; Fumarate_C4H2O4; L-Lactate_C3H5O3; Succinate_C4H4O4; D-Alanine_C3H7NO2; D-Fructose_C6H12O6; Thioglycolate_C2H3O2S; Amylotriose_C18H32O16; Acetoacetate_C4H5O3; Trimetaphosphate_O9P3; Ferrichrome_C27H45FeN9O12; Vitamin B12; D-Glutamate_C5H8NO4; Acetate_C2H3O2; Glyoxalate_C2HO3; 2-keto-3-deoxygluconate_C6H9O6; Puromycin_C22H30N7O5; Nitrite_NO2; 4-Hydroxy-benzylalcohol_C7H8O2; NH3_H4N; 2-Oxoglutarate_C5H4O5; Neu5Ac_C11H18NO9; XAN_C5H4N4O2; Gentiobiose; Cytosine_C4H5N3O; Ni2+_Ni; Phosphoethanolamine_C2H8NO4P; Gly-Met_C7H14N2O3S; ala-L-Thr-L_C7H14N2O4; Adenine_C5H5N5; Phosphocholine_C5H14NO4P; Glycerone_C3H6O3; H2S_H2S; Taurine_C2H7NO3S; phosphoserine_C3H7NO6P; D-Glucosamine phosphate; Gly-Gln_C7H13N3O4; Chorismate_C10H8O6; Ala-Leu_C9H18N2O3.

Boundary reactions, extracellular space, leaves the system: 2'-Cytidylic acid; butanesulfonate_C4H9O3S; Carbamoylphosphate_CH3NO5P; L-Lyxitol_C5H12O5; 3'-UMP_C9H12N2O9P; CO2_CO2; L-Sorbose_C6H12O6; 2',3'-Cyclic CMP; Urate_C5H4N4O3; Sulfoacetate_C2H2O5S; L-alanylglycine_C5H10N2O3; D-Galacturonate_C6H9O7; LACT_C12H22O11; crotonobetaine; Glycerol-3-phosphate_C3H8O6P; 2-Phospho-D-glycerate_C3H5O7P; BET_C5H11NO2; Antimonite_Sb; L-Threonine phosphate; Ethanol_C2H6O; 5-Oxoproline_C5H6NO3; Glycolate_C2H3O3; Glycogen_C30H52O26; ala-L-asp-L_C7H11N2O5; GLCN_C6H11O7; TRHL_C12H22O11; L-Malate_C4H4O5; N-Acetyl-D-glucosamine_C8H15NO6; L-Arabinose; Phosphoarginine_C6H14N4O5P; Stachydrine_C7H13NO2; Gp_C10H13N5O8P; Ectoine_C6H10N2O2; Pb; Cys-Gly_C5H10N2O3S; Choline sulfate; Ala-Gln_C8H15N3O4; beta-Methylglucoside_C7H14O6; hexanesulfonate_C6H13O3S.

Boundary reactions, extracellular space, both ways: Heme_C34H30FeN4O4; HYXN_C5H4N4O; L-Phenylalanine_C9H11NO2; H2O_H2O; chromate_H2O4Cr; PAN_C9H16NO5; L-Glutamate_C5H8NO4; Uracil_C4H4N2O2; L-Aspartate_C4H6NO4; Phosphate_HO4P; L-Alanine_C3H7NO2; Fe2+_Fe; Mn2+_Mn; Pyridoxal_C8H9NO3; L-Histidine_C6H9N3O2; L-Serine_C3H7NO3; H+_H; L-Cysteine_C3H7NO2S; GMP_C10H13N5O8P; L-Proline_C5H8NO2; Glycine_C2H5NO2; Cu2+_Cu; Cd2+_Cd; L-Arginine_C6H15N4O2; Hg2+_Hg; Lipoate_C8H13O2S2; Niacin_C6H4NO2; Adenosine_C10H13N5O4; L-Cystine_C6H12N2O4S2; fe3_Fe; Folate_C19H17N7O6; Thiamine phosphate; Riboflavin_C17H20N4O6; Uridine_C9H12N2O6; Prephenate_C10H8O6; Na+_Na; L-Isoleucine_C6H13NO2; L-Tyrosine_C9H11NO3; Thymidine_C10H14N2O5; Deoxycytidine_C9H13N3O4; Ca2+_Ca; CMP_C9H13N3O8P; D-Glucose_C6H12O6; L-Methionine_C5H11NO2S; Sulfate_O4S; L-Valine_C5H11NO2; L-Threonine_C4H9NO3; L-Tryptophan_C11H12N2O2; L-Lysine_C6H15N2O2; Mg_Mg; Zn2+_Zn; Co2+_Co; Deoxyadenosine_C10H13N5O3; L-Leucine_C6H13NO2; O2_O2; K+_K; Arsenate_HO4As; Shikimate_C7H9O5; Inosine_C10H12N4O5.

Boundary reactions, cytosol, leaves the system: Biomass.